One subsystem of Path2Models BMID000000141425, a genome-scale metabolic model of Thermosediminibacter oceani (strain ATCC BAA-1034 / DSM 16646 / JW/IW-1228P): 2 reactions and 5 genes.
The model assigns no subsystems; reactions are grouped by the KEGG pathway of their KEGG reaction, so a group may be only a fragment of its pathway. Arrows are two-way because the pipeline did not curate directions.

1. L-tyrosine:2-oxoglutarate aminotransferase, EC 2.6.1.1, 2.6.1.5, 2.6.1.57, 2.6.1.9
   2-oxoglutarate + L-tyrosine zwitterion <=> 3-(4-hydroxyphenyl)pyruvate + L-glutamate  (intracellular)
   Genes: Toce_1173 or Toce_1416 or MetaCyc_GHIS_2268_MONOMER

2. Prephenate:NAD+ oxidoreductase(decarboxylating), EC 1.3.1.12, 1.3.1.43, 1.3.1.52
   prephenate + NAD(+) <=> NADH(2-) + CO(2) + 3-(4-hydroxyphenyl)pyruvate  (intracellular)
   Genes: Toce_0622 or MetaCyc_GHIS_630_MONOMER

Genes: Toce_1173, Toce_1416, MetaCyc_GHIS_2268_MONOMER, Toce_0622, MetaCyc_GHIS_630_MONOMER

Subsystem: Novobiocin biosynthesis